Nicotine degradation in Bacteroides dorei CL03T12C01
Subsystem of AGORA2 Bacteroides dorei CL03T12C01, a genome-scale metabolic model of Bacteroides dorei CL03T12C01, version 2.01. It holds 3 reactions and 3 genes.

1. 2,6-dihydroxypseudooxynicotine hydrolase
   2,6-Dihydroxypseudooxynicotine + H2O <-> 2,6-Dihydroxypyridine + 4-Methylaminobutyrate + H+  (cytosol)
   Genes: ABI39_RS15515

2. 2,3-Dimethylmalate pyruvate-lyase
   2,3-Dimethylmalate <-> Propionate + Pyruvate  (cytosol)
   Genes: menB

3. Methylitaconate delta2-delta3-isomerase
   Methylitaconate <-> 2,3-Dimethylmaleate  (cytosol)
   Genes: GKD17_RS18295

Genes: ABI39_RS15515, menB, GKD17_RS18295